AGORA2 Escherichia coli APEC O78: Propanoate metabolism
Organism: Escherichia coli APEC O78
16 reactions and 32 genes.

reaction | equation | compartment | EC | gene rule | PMID
2-Hydroxybutyrate:NAD+ Oxidoreductase | 2-Hydroxybutyrate + Nicotinamide adenine dinucleotide <=> 2-Oxobutanoate + proton + Nicotinamide adenine dinucleotide - reduced | cytosol | 1.1.1.27 | APECO78_RS22725 | -
2-Oxobutanoate formate lyase | 2-Oxobutanoate + Coenzyme A => Formate + Propanoyl-CoA | cytosol | 2.3.1.54 | (APECO78_RS00540 or APECO78_RS08830 or APECO78_RS20195 or APECO78_RS08110) or APECO78_RS20195 | -
2-Methylcitrate Synthase | Water + Oxaloacetate + Propanoyl-CoA => 2-methylcitrate(3-) + Coenzyme A + proton | cytosol | 2.3.3.5 | (APECO78_RS05375 or WP_001285909.1) or APECO78_RS00875 | -
2-methylcitrate dehydratase | 2-methylcitrate(3-) => (Z)-but-2-ene-1,2,3-tricarboxylate + Water | cytosol | 4.2.1.79 | WP_001275861.1 or APECO78_RS05380 | -
2-methylisocitrate dehydratase | (Z)-but-2-ene-1,2,3-tricarboxylate + Water => (2S,3R)-3-hydroxybutane-1,2,3-tricarboxylate | cytosol | 4.2.1.99 | - | -
methylisocitrate lyase | (2S,3R)-3-hydroxybutane-1,2,3-tricarboxylate <=> Pyruvate + Succinate | cytosol | 4.1.3.30 | APECO78_RS05370 or WP_000052202.1 | -
Malonyl CoA pyruvate carboxytransferase | Malonyl-CoA + Pyruvate <=> Acetyl-CoA + Oxaloacetate | cytosol | - | APECO78_RS02270 | -
S 2 Methyl 3 oxopropanoyl CoA pyruvate carboxyltransferase | (S)-methylmalonyl-CoA(5-) + Pyruvate <=> Oxaloacetate + Propanoyl-CoA | cytosol | - | APECO78_RS02270 | -
Propanoyl-CoA:acetyl-CoA C-acyltransferase | choloyl-CoA(4-) + Propanoyl-CoA <=> 3alpha,7alpha,12alpha-trihydroxy-24-oxo-5beta-cholestan-26-oyl-CoA(4-) + Coenzyme A | cytosol | - | APECO78_RS05420 or WP_001361018.1 | -
Phosphate acetyltransferase | hydrogenphosphate + Propanoyl-CoA => Coenzyme A + Propanoyl phosphate | cytosol | 2.3.1.8 | APECO78_RS15935 or WP_000086722.1 | -
Propionate kinase | ADP + Propanoyl phosphate <=> ATP + Propionate | cytosol | 2.7.2.1 | (APECO78_RS15930 or WP_000095707.1 or APECO78_RS20200) or (APECO78_RS20200 or WP_001297162.1) or (WP_001297162.1 or APECO78_RS20200) | -
Acetate Coenzyme A Ligase (ADP-Forming) | ATP + Coenzyme A + Propionate => ADP + hydrogenphosphate + Propanoyl-CoA | cytosol | 6.2.1.13 | unknown gene and (WP_000078239.1 or APECO78_RS01325) | -
3-Hydroxypropionate Dehydrogenase | 3-hydroxypropionate + Nicotinamide adenine dinucleotide <=> proton + 3-oxopropanoate + Nicotinamide adenine dinucleotide - reduced | cytosol | 1.1.1.59 | APECO78_RS11945 | -
3-Oxopropanoate:NADP+ oxidoreductase (decarboxylating, CoA-acetylating) | Coenzyme A + 3-oxopropanoate + Nicotinamide adenine dinucleotide phosphate <=> proton + Malonyl-CoA + Nicotinamide adenine dinucleotide phosphate - reduced | cytosol | - | APECO78_RS21800 or WP_000799956.1 or WP_015364514.1 | -
Acetoacetyl Coenzyme A:Acetate Coa-Transferase | Acetoacetate + ATP + Coenzyme A => Acetoacetyl-CoA + AMP + Diphosphate | cytosol | 6.2.1.16 | unknown gene and (APECO78_RS13315 or WP_001295492.1 or APECO78_RS19440) | -
Methylmalonyl-CoA mutase | Succinyl-CoA <=> (R)-methylmalonyl-CoA(5-) | cytosol | 5.4.99.2 | WP_000064242.1 or APECO78_RS19060 | -